Enterococcus_faecalis (RamanLab/Metabolic-Modelling-of-the-ISS-Microbiome): Alternate Carbon Metabolism
Organism: Enterococcus faecalis
8 reactions and 15 genes.
The model file names no subsystems; reactions are grouped by the subsystem or pathway that their identifiers have in BiGG, VMH, KEGG or MetaCyc, so a group may be only a fragment of its pathway.

1. Lactose galactohydrolase (rxn00816_c0), EC 3.2.1.108, 3.2.1.23
   H2O + LACT <=> D-Glucose + Galactose  (cytosol)
   Genes: EF1805
   Rhea 28662, 10079; KEGG R06114, R01100; MetaNetX MNXR101000

2. D-glucose aldose-ketose-isomerase (rxn00223_c0), EC 5.3.1.5
   D-Glucose <=> D-Fructose  (cytosol)
   Genes: EF0556
   KEGG R00307; MetaNetX MNXR138924

3. ATP:D-fructose 6-phosphotransferase (rxn00547_c0), EC 2.7.1.1, 2.7.1.4
   ATP + D-Fructose <=> ADP + H+ + D-fructose-6-phosphate  (cytosol)
   Genes: EF1179
   Rhea 16128; KEGG R00760; MetaNetX MNXR138514

4. D-Mannitol-1-phosphate:NAD+ 5-oxidoreductase (rxn00546_c0), EC 1.1.1.17
   NAD + D-mannitol-1-phosphate <=> NADH + H+ + D-fructose-6-phosphate  (cytosol)
   Genes: EF0413
   KEGG R00758; MetaNetX MNXR138563

5. D-mannose-6-phosphate aldose-ketose-isomerase (rxn00559_c0), EC 5.3.1.8
   D-mannose-6-phosphate <=> D-fructose-6-phosphate  (cytosol)
   Genes: EF2589
   Rhea 12359; KEGG R00772; MetaNetX MNXR138575

6. Acetyl-CoA:maltose O-acetyltransferase (rxn01133_c0), EC 2.3.1.79
   Acetyl-CoA + Maltose => CoA + Acetyl-maltose  (cytosol)
   Genes: EF2957 and EF0250
   Rhea 10459; KEGG R06251, R01556; MetaNetX MNXR101351

7. Arbutin 6-phosphate glucohydrolase (rxn08025_c0), EC 3.2.1.86
   H2O + Arbutin-6P <=> D-glucose-6-phosphate + Quinol  (cytosol)
   Genes: EF0271 and EF1020 and EF2597 and EF1606 and EF1243 and EF0272 and EF0291
   MetaNetX MNXR95165

8. Glycerone phosphate phosphohydrolase (alkaline optimum) (rxn00743_c0), EC 3.1.3.2, 3.1.3.1
   H2O + Glycerone-phosphate => Phosphate + Glycerone  (cytosol)
   Genes: EF2973
   Rhea 51729, 51731; KEGG R01010; MetaNetX MNXR95764

Genes: EF1805, EF2957, EF0250, EF0413, EF1179, EF0271, EF1020, EF2597, EF1606, EF1243, EF0272, EF0291, EF0556, EF2589, EF2973